One subsystem of AGORA2 Escherichia coli DEC14B, a genome-scale metabolic model of Escherichia coli DEC14B, version 2.01: 13 reactions and 12 genes.

1. ATP:Pantothenate 4-Phosphotransferase, EC 2.7.1.33
   ATP + pantetheine <-> ADP + H+ + Pantetheine 4-phosphate  (cytosol)
   Genes: 868202.3.4766_7.peg

2. Phosphopantetheine Adenylyltransferase (Ec 2.7.7.3)
   ATP + H+ + Pantetheine 4-phosphate -> Dephospho-CoA + Diphosphate  (cytosol)
   Genes: 868202.3.4340_15.peg

3. Dephospho Coenzyme A Kinase, EC 2.7.1.24
   ATP + Dephospho-CoA -> ADP + CoA + H+  (cytosol)
   Genes: 868202.3.264_12.peg

4. 2 dehydropantoate formaldehyde lyase 3 methyl 2 oxobutanoate forming
   2-Dehydropantoate <-> 3-methyl-2-oxobutanoate + formaldehyde  (cytosol)
   Genes: BE76_RS02140 or BE76_RS27195

5. 3-methyl-2-oxobutanoate hydroxymethyltransferase, EC 2.1.2.11
   3-methyl-2-oxobutanoate + H2O + 5,10-Methylenetetrahydrofolate -> 2-Dehydropantoate + 5,6,7,8-Tetrahydrofolate  (cytosol)
   Genes: 868202.3.293.peg

6. 2-dehydropantoate 2-reductase, EC 1.1.1.169
   2-Dehydropantoate + H+ + NADPH -> NADP+ + (R)-Pantoate  (cytosol)
   Genes: 868202.3.607.peg

7. pantothenate synthase, EC 6.3.2.1
   beta-alanine + ATP + (R)-Pantoate -> AMP + H+ + (R)-Pantothenate + Diphosphate  (cytosol)
   Genes: 868202.3.292.peg

8. Pantothenate Kinase, EC 2.7.1.33
   ATP + (R)-Pantothenate -> D-4-Phosphopantothenate + ADP + H+  (cytosol)
   Genes: 868202.3.4766_7.peg

9. Phosphopantothenate-Cysteine Ligase, EC 6.3.2.-, 6.3.2.5
   D-4-Phosphopantothenate + ATP + L-cysteine -> N-((R)-4-Phosphopantothenoyl)-L-cysteine + AMP + H+ + Diphosphate  (cytosol)
   Genes: BE76_RS04340

10. Phosphopantothenoylcysteine Decarboxylase, EC 4.1.1.36
   N-((R)-4-Phosphopantothenoyl)-L-cysteine + H+ -> CO2 + Pantetheine 4-phosphate  (cytosol)
   Genes: 868202.3.4345.peg

11. (R)-4-Phosphopantothenate:L-Cysteine Ligase Ec:6.3.2.5
   D-4-Phosphopantothenate + CTP + L-cysteine -> N-((R)-4-Phosphopantothenoyl)-L-cysteine + CMP + H+ + Diphosphate  (cytosol)
   Genes: 868202.3.4345.peg

12. acyl-carrier protein synthase, EC 2.7.8.7
   apoprotein + CoA -> acyl carrier protein + H+ + adenosine 3,5-bismonophosphate(4-)  (cytosol)
   Genes: BE76_RS09830

13. [acyl-carrier-protein] phosphodiesterase, EC 3.1.4.14
   acyl carrier protein + H2O -> apoprotein + H+ + Pantetheine 4-phosphate  (cytosol)
   Genes: BE76_RS21050

Subsystem: CoA synthesis